ecModel (SysBioChalmers/EnzymeConstrained_humanModels), a genome-scale metabolic model of Homo sapiens: subsystems with one or two reactions

R group synthesis
1. R Group Artificial Flux (C16:1) (ARTFR12)
   H+ [mitochondria] + NADPH [mitochondria] + palmitoleoyl-CoA [cytosol] → NADP+ [mitochondria] + R Group 1 Coenzyme A [cytosol]

Beta oxidation of odd-chain fatty acids (peroxisomal)
1. HMR 3056 (HMR_3056)
   10 CoA + 10 H2O + 10 NAD+ + 10 O2 + tricosanoyl-CoA → 10 acetyl-CoA + 10 H+ + 10 H2O2 + 10 NADH + propanoyl-CoA  (peroxisome)

Heme synthesis
1. Protoporphyrinogen Oxidase, Mitochondrial (No1) (PPPGOmNo1)
   3 O2 [mitochondria] + 2 protoporphyrinogen IX [mitochondria] + 0.011111 prot_P50336 [extracellular] → 6 H2O [mitochondria] + 2 protoporphyrin [mitochondria]
   Genes: PPOX
2. Ferrochelatase, Mitochondrial (No1) (FCLTmNo1)
   Fe2+ [mitochondria] + protoporphyrin [mitochondria] + 0.0027778 prot_P22830 [extracellular] → 2 H+ [mitochondria] + heme [mitochondria]
   Genes: FECH

Triacylglycerol synthesis
1. Lipase (No1) (LPS3No1)
   1-acylglycerol-3P-LD-TG1 pool [cytosol] + H2O [cytosol] + 0.00024582 prot_Q99685 [extracellular] → glycerol [cytosol] + H+ [cytosol] + R Total 2 Position [cytosol]
   Genes: MGLL

Phenylalanine metabolism
1. Phenylalanine Transaminase, Mitochondrial (No1) (PHETA1mNo1)
   AKG [mitochondria] + phenylalanine [mitochondria] + 6.3131e-07 prot_P00505 [extracellular] → glutamate [mitochondria] + phenylpyruvate [mitochondria]
   Genes: GOT2
2. Phenylalanine Transaminase, Mitochondrial (reversible) (No1) (PHETA1m_REVNo1)
   glutamate [mitochondria] + phenylpyruvate [mitochondria] + 2.5253e-06 prot_P00505 [extracellular] → AKG [mitochondria] + phenylalanine [mitochondria]
   Genes: GOT2

Vitamin B2 metabolism
1. FAD Diphosphatase (No1) (FADDPleNo1)
   FAD + H2O + 4.2735e-07 prot_P22413 → AMP + 2 H+ + FMN  (extracellular)
   Genes: ENPP1

CoA synthesis
1. Phosphopantothenate-Cysteine Ligase (No1) (PPNCL3No1)
   ATP [cytosol] + cysteine [cytosol] + D-4-phosphopantothenate [cytosol] + 0.00049603 prot_Q9HAB8 [extracellular] → (R)-4-phosphopantothenoyl-cysteine [cytosol] + AMP [cytosol] + H+ [cytosol] + PPi [cytosol]
   Genes: PPCS